Methionine Metabolism in an organism or community that the file does not name
Subsystem of Recon2.2_FBC_trimmed_final (PhysiCelldFBA/dfba_sbml_models), a genome-scale metabolic model of an organism or community that the file does not name. It holds 4 reactions and 6 genes.
The model file names no subsystems; reactions are grouped by the subsystem or pathway that their identifiers have in BiGG, VMH, KEGG or MetaCyc, so a group may be only a fragment of its pathway.

reaction | equation | compartment | EC | gene rule | PMID
cystathionine beta-synthase | L-homocysteine + L-serine => L-cystathionine + H2O | cytoplasm | 4.2.1.22 | HGNC_1550 | -
cystathionine g-lyase | L-cystathionine + H2O => 2-oxobutanoate + L-cysteine + ammonium | cytoplasm | 4.4.1.1 | HGNC_2501 | -
methionine synthase | 5-methyltetrahydrofolate(2-) + L-homocysteine => H+ + L-methionine + (6S)-5,6,7,8-tetrahydrofolate(2-) | cytoplasm | 2.1.1.13 | HGNC_7468 | -
methionine adenosyltransferase | ATP(4-) + H2O + L-methionine => S-adenosyl-L-methionine + phosphate + diphosphate(3-) | cytoplasm | 2.5.1.6 | HGNC_6903 or (HGNC_6904 and HGNC_6905) | -

Genes: HGNC_2501, HGNC_1550, HGNC_6903, HGNC_6904, HGNC_6905, HGNC_7468